Cardiolipin Biosynthesis CL(18:4(6Z,9Z,12Z,15Z)/22:5(4Z,7Z,10Z,13Z,16Z)/14:0/22:5(4Z,7Z,10Z,13Z,16Z)) (SMP0220451)

Organism: Homo sapiens
Category: Metabolite Pathway / Metabolic

Summary:
Cardiolipin (CL) is an important component of the inner mitochondrial membrane where it constitutes about 20% of the total lipid composition. It is essential for the optimal function of numerous enzymes that are involved in mitochondrial energy metabolism (Wikipedia). Cardiolipin biosynthesis occurs mainly in the mitochondria, but there also exists an alternative synthesis route for CDP-diacylglycerol that takes place in the endoplasmic reticulum. This second route may supplement this pathway. All membrane-localized enzymes are coloured dark green in the image. First, dihydroxyacetone phosphate (or glycerone phosphate) from glycolysis is used by the cytosolic enzyme glycerol-3-phosphate dehydrogenase [NAD(+)] to synthesize sn-glycerol 3-phosphate. Second, the mitochondrial outer membrane enzyme glycerol-3-phosphate acyltransferase esterifies an acyl-group to the sn-1 position of sn-glycerol 3-phosphate to form 1-acyl-sn-glycerol 3-phosphate (lysophosphatidic acid or LPA). Third, the enzyme 1-acyl-sn-glycerol-3-phosphate acyltransferase converts LPA into phosphatidic acid (PA or 1,2-diacyl-sn-glycerol 3-phosphate) by esterifying an acyl-group to the sn-2 position of the glycerol backbone. PA is then transferred to the inner mitochondrial membrane to continue cardiolipin synthesis. Fourth, magnesium-dependent phosphatidate cytidylyltransferase catalyzes the conversion of PA into CDP-diacylglycerol. Fifth, CDP-diacylglycerol--glycerol-3-phosphate 3-phosphatidyltransferase synthesizes phosphatidylglycerophosphate (PGP). Sixth, phosphatidylglycerophosphatase and protein-tyrosine phosphatase dephosphorylates PGP to form phosphatidylglycerol (PG). Last, cardiolipin synthase catalyzes the synthesis of cardiolipin by transferring a phosphatidyl group from a second CDP-diacylglycerol to PG. It requires a divalent metal cation cofactor.

Reactions among these elements:
1. Dihydroxyacetone phosphate + NADH => Glycerol 3-phosphate + NAD; catalyst: Glycerol-3-phosphate dehydrogenase [NAD(+)], cytoplasmic (GPD1)
2. Stearidonoyl-CoA + Glycerol 3-phosphate => Coenzyme A + LysoPA(18:4(6Z,9Z,12Z,15Z)/0:0); catalyst: Glycerol-3-phosphate acyltransferase (GPAM)
3. LysoPA(18:4(6Z,9Z,12Z,15Z)/0:0) + Osbondoyl-CoA => Coenzyme A + PA(18:4(6Z,9Z,12Z,15Z)/22:5(4Z,7Z,10Z,13Z,16Z)); catalyst: 1-Acyl-sn-glycerol-3-phosphate acyltransferase epsilon

Proteins:
Glycerol-3-phosphate dehydrogenase [NAD(+)], cytoplasmic (GPD1, P21695); 1-Acyl-sn-glycerol-3-phosphate acyltransferase epsilon (AGPAT5, Q9NUQ2); Phosphatidate cytidylyltransferase 2 (CDS2, O95674); CDP-diacylglycerol--glycerol-3-phosphate 3-phosphatidyltransferase, mitochondrial (PGS1, Q32NB8); Phosphatidylglycerophosphatase and protein-tyrosine phosphatase 1 (PTPMT1, Q8WUK0); Cardiolipin synthase (CRLS1, Q9UJA2); Glycerol-3-phosphate acyltransferase

Genes in the diagram:
GPAM

Metabolites:
Coenzyme A; Cytidine monophosphate; Cytidine triphosphate; Dihydroxyacetone phosphate; Glycerol 3-phosphate; Hydrogen Ion; LysoPA(18:4(6Z,9Z,12Z,15Z)/0:0); NAD; NADH; Osbondoyl-CoA; PA(18:4(6Z,9Z,12Z,15Z)/22:5(4Z,7Z,10Z,13Z,16Z)); PG(16:0/16:0); Phosphate; Pyrophosphate; Stearidonoyl-CoA; Water

References:
PMID 16678169, PMID 21173190, PMID 22409430, PMID 16460752, PMID 24549054, PMID 7772607, PMID 14702039, PMID 17974005